Pyruvate metabolism in Lacticaseibacillus paracasei subsp. paracasei Lpp71
Subsystem of Lactobacillus paracasei subsp. paracasei Lpp71 (Tjmoutinho/Lactobacillus), a genome-scale metabolic model of Lacticaseibacillus paracasei subsp. paracasei Lpp71. It holds 11 reactions and 22 genes.
The model file names no subsystems; reactions are grouped by the subsystem or pathway that their identifiers have in BiGG, VMH, KEGG or MetaCyc, so a group may be only a fragment of its pathway.

1. (R)-Lactate:ferricytochrome-c 2-oxidoreductase (rxn00146_c), EC 1.1.2.4
   2 Cytochrome c3+ + D-Lactate <-> Pyruvate + 2 H+ + 2 Cytochrome c2+  (cytosol)
   Genes: 1256207_._3_._peg_._2128 or 1256207_._3_._peg_._361 or 1256207_._3_._peg_._839

2. Pyruvate:oxygen 2-oxidoreductase (phosphorylating) (rxn00152_c), EC 1.2.3.3
   O2 + Phosphate + Pyruvate + H+ -> CO2 + H2O2 + Acetylphosphate  (cytosol)
   Genes: 1256207_._3_._peg_._1950 or 1256207_._3_._peg_._1952

3. (R)-Lactate:NAD+ oxidoreductase (rxn00500_c), EC 1.1.1.28
   NAD + D-Lactate <-> NADH + Pyruvate + H+  (cytosol)
   Genes: (1256207_._3_._peg_._2128 or 1256207_._3_._peg_._361 or 1256207_._3_._peg_._839) or (1256207_._3_._peg_._2128 or 1256207_._3_._peg_._361 or 1256207_._3_._peg_._839)

4. (S)-Lactate:ferricytochrome-c 2-oxidoreductase (rxn00145_c), EC 1.1.2.3
   2 Cytochrome c3+ + L-Lactate <-> Pyruvate + 2 H+ + 2 Cytochrome c2+  (cytosol)
   Genes: 1256207_._3_._peg_._1712 or 1256207_._3_._peg_._1713 or 1256207_._3_._peg_._2283 or 1256207_._3_._peg_._314 or 1256207_._3_._peg_._597

5. ATP:pyruvate,phosphate phosphotransferase (rxn00151_c), EC 2.7.9.1
   ATP + Phosphate + Pyruvate <-> PPi + AMP + Phosphoenolpyruvate + 2 H+  (cytosol)
   Genes: 1256207_._3_._peg_._2077

6. Acetyl-CoA:formate C-acetyltransferase (rxn00157_c), EC 2.3.1.54
   Acetyl-CoA + Formate <-> CoA + Pyruvate  (cytosol)
   Genes: 1256207_._3_._peg_._2151 or 1256207_._3_._peg_._1373

7. oxaloacetate carboxy-lyase (pyruvate-forming) (rxn00162_c), EC 1.1.1.38, 1.1.1.40, 4.1.1.112
   Oxaloacetate + H+ -> CO2 + Pyruvate  (cytosol)
   Genes: 1256207_._3_._peg_._201 or (1256207_._3_._peg_._193 or 1256207_._3_._peg_._194) or 1256207_._3_._peg_._2381

8. (S)-lactaldehyde:NAD+ oxidoreductase (rxn01053_c), EC 1.2.1.-, 1.2.1.21, 1.2.1.22
   H2O + NAD + L-Lactaldehyde <-> NADH + 2 H+ + L-Lactate  (cytosol)
   Genes: 1256207_._3_._peg_._119

9. (S)-lactate acetaldehyde-lyase (formate-forming) (rxn00542_c), EC 4.1.2.36
   L-Lactate <-> Formate + Acetaldehyde  (cytosol)
   Genes: 1256207_._3_._peg_._2510 or 1256207_._3_._peg_._506

10. (S)-malate:NAD+ oxidoreductase (decarboxylating) (rxn00159_c), EC 1.1.1.38, 1.1.1.39
   NAD + L-Malate -> NADH + CO2 + Pyruvate  (cytosol)
   Genes: 1256207_._3_._peg_._871

11. (S)-Malate:NADP+ oxidoreductase(oxaloacetate-decarboxylating) (rxn00161_c), EC 1.1.1.40
   NADP + L-Malate -> NADPH + CO2 + Pyruvate  (cytosol)
   Genes: 1256207_._3_._peg_._1112

Genes: 1256207_._3_._peg_._1950, 1256207_._3_._peg_._1952, 1256207_._3_._peg_._2128, 1256207_._3_._peg_._361, 1256207_._3_._peg_._839, 1256207_._3_._peg_._201, 1256207_._3_._peg_._193, 1256207_._3_._peg_._194, 1256207_._3_._peg_._2381, 1256207_._3_._peg_._1712, 1256207_._3_._peg_._1713, 1256207_._3_._peg_._2283, 1256207_._3_._peg_._314, 1256207_._3_._peg_._597, 1256207_._3_._peg_._119, 1256207_._3_._peg_._2077, 1256207_._3_._peg_._871, 1256207_._3_._peg_._1112, 1256207_._3_._peg_._2510, 1256207_._3_._peg_._506, 1256207_._3_._peg_._2151, 1256207_._3_._peg_._1373